Valine, leucine, and isoleucine metabolism in an organism or community that the file does not name
Subsystem of CHCC10675 (Chrats-Melkonian/mi_cheese), a genome-scale metabolic model of an organism or community that the file does not name. It holds 14 reactions and 10 genes.
The model file names no subsystems; reactions are grouped by the subsystem or pathway that their identifiers have in BiGG, VMH, KEGG or MetaCyc, so a group may be only a fragment of its pathway.

1. Acetolactate synthase (ACLS), EC 2.2.1.6
   H+ + 2 Pyruvate => (S)-2-Acetolactate + CO2  (cytosol)
   Genes: CHCC10675_ID_42_12 or CHCC10675_ID_71_17 or (CHCC10675_ID_42_11 and CHCC10675_ID_42_12)

2. Ketol-acid reductoisomerase (2,3-dihydroxy-3-methylbutanoate) (KARA1), EC 1.1.1.86
   (R)-2,3-Dihydroxy-3-methylbutanoate + NADP+ <=> (S)-2-Acetolactate + H+ + NADPH  (cytosol)
   Genes: CHCC10675_ID_42_10

3. Isoleucine transaminase (ILETA), EC 2.6.1.42
   2-Oxoglutarate + L-Isoleucine <=> (S)-3-Methyl-2-oxopentanoate + L-Glutamate  (cytosol)
   Genes: CHCC10675_ID_45_36

4. Leucine transaminase (LEUTA), EC 2.6.1.67
   2-Oxoglutarate + L-Leucine <=> 4-Methyl-2-oxopentanoate + L-Glutamate  (cytosol)
   Genes: CHCC10675_ID_45_36

5. L leucine dehydrogenase (LLEUDr), EC 1.4.1.9
   H2O + L-Leucine + NAD+ <=> 4-Methyl-2-oxopentanoate + H+ + NADH + Ammonium  (cytosol)

6. Valine transaminase (VALTA), EC 2.6.1.6
   2-Oxoglutarate + L-Valine <=> 3-Methyl-2-oxobutanoate + L-Glutamate  (cytosol)
   Genes: CHCC10675_ID_45_36

7. 2-isopropylmalate synthase (IPPS), EC 2.3.3.13
   3-Methyl-2-oxobutanoate + Acetyl-CoA + H2O => 3-Carboxy-3-hydroxy-4-methylpentanoate + CoA + H+  (cytosol)
   Genes: CHCC10675_ID_42_19

8. 2-isopropylmalate hydratase (IPPMIb), EC 4.2.1.33
   2-Isopropylmaleate + H2O <=> 3-Carboxy-3-hydroxy-4-methylpentanoate  (cytosol)
   Genes: CHCC10675_ID_42_15 and CHCC10675_ID_42_16

9. 3-isopropylmalate dehydrogenase (IPMD), EC 1.1.1.85
   3-Carboxy-2-hydroxy-4-methylpentanoate + NAD+ => 3-Carboxy-4-methyl-2-oxopentanoate + H+ + NADH  (cytosol)
   Genes: CHCC10675_ID_42_18

10. 2-Oxo-4-methyl-3-carboxypentanoate decarboxylation (OMCDC), EC 1.1.1.85
   3-Carboxy-4-methyl-2-oxopentanoate + H+ => 4-Methyl-2-oxopentanoate + CO2  (cytosol)
   Genes: CHCC10675_ID_42_18 (can also be spontaneous)

11. 3-isopropylmalate dehydratase (IPPMIa), EC 4.2.1.33
   3-Carboxy-2-hydroxy-4-methylpentanoate <=> 2-Isopropylmaleate + H2O  (cytosol)
   Genes: CHCC10675_ID_42_15 and CHCC10675_ID_42_16

12. L-threonine deaminase (THRD_L), EC 4.3.1.19
   L-Threonine => 2-Oxobutanoate + Ammonium  (cytosol)
   Genes: CHCC10675_ID_42_9

13. 2-aceto-2-hydroxybutanoate synthase (ACHBS), EC 2.2.1.6
   2-Oxobutanoate + H+ + Pyruvate => (S)-2-Aceto-2-hydroxybutanoate + CO2  (cytosol)
   Genes: CHCC10675_ID_42_12 or CHCC10675_ID_71_17 or (CHCC10675_ID_42_11 and CHCC10675_ID_42_12)

14. Ketol-acid reductoisomerase (2-Acetolactate) (KARA2), EC 1.1.1.86
   (S)-2-Aceto-2-hydroxybutanoate + H+ + NADPH <=> (R)-2,3-Dihydroxy-3-methylpentanoate + NADP+  (cytosol)
   Genes: CHCC10675_ID_42_10